# Methane metabolism - Sphingobium sp. TA15
KEGG pathway spta00680
Organism: Sphingobium sp. TA15 (Prokaryotes > Bacteria > Alphaproteobacteria > Sphingobium)
The steps and any description are KEGG's general ones. This genome's genes are matched to them by orthology.
Only part of this genome's gene assignments is listed here.
Class: Metabolism > Energy metabolism

Methane is metabolized principally by methanotrophs and methanogens in the global carbon cycle. Methanotrophs consume methane as the only source of carbon, while methanogens produce methane as a metabolic byproduct. Methylotrophs, which are microorganisms that can obtain energy for growth by oxidizing one-carbon compounds, such as methanol and methane, are situated between methanotrophs and methanogens. Methanogens can obtain energy for growth by converting a limited number of substrates to methane under anaerobic conditions. Three types of methanogenic pathways are known: CO2 to methane, methanol to methane, and acetate to methane. Methanogens use 2-mercaptoethanesulfonate (CoM; coenzyme M) as the terminal methyl carrier in methanogenesis and have four enzymes for CoM biosynthesis. Coenzyme B-Coenzyme M heterodisulfide reductase (Hdr), requiring for the final reaction steps of methanogenic pathway, is divided into two types: cytoplasmic HdrABC in most methanogens and membrane-bound HdrED in Methanosarcina species. In methanotrophs and methyltrophs methane is oxidized to form formaldehyde, which is at the diverging point for further oxidation to CO2 for energy source and assimilation for biosynthesis. There are three pathways that convert formaldehyde to C2 or C3 compounds: serine pathway, ribulose monophosphate pathway, and xylulose monophosphate pathway. The first two pathways are found in prokaryotes and the third is found in yeast. As a special case of methylotrophs, various amines can be used as carbon sources in trimethylamine metabolism.

Serine biosynthesis, glycerate-3P => serine (module M00020, partly present)
1. 3-Phospho-D-glycerate => 3-Phosphonooxypyruvate. 3-Phospho-D-glycerate + NAD+ <=> 3-Phosphonooxypyruvate + NADH + H+ (R01513, EC 1.1.1.95). Catalysed by D-3-phosphoglycerate dehydrogenase / 2-oxoglutarate reductase: serA (Sj15T_29200).
2. 3-Phosphonooxypyruvate => O-Phospho-L-serine. Reaction R04173.
3. O-Phospho-L-serine => L-Serine. O-Phospho-L-serine + H2O <=> L-Serine + Orthophosphate (R00582, EC 3.1.3.3). Catalysed by phosphoserine phosphatase: serB (Sj15T_06200).

Further reactions
- Glycine => L-Serine. 5,10-Methylenetetrahydrofolate + Glycine + H2O <=> Tetrahydrofolate + L-Serine (R00945, EC 2.1.2.1). Catalysed by glycine hydroxymethyltransferase: glyA (Sj15T_14630).
- 2-Phospho-D-glycerate <=> Phosphoenolpyruvate. 2-Phospho-D-glycerate <=> Phosphoenolpyruvate + H2O (R00658, EC 4.2.1.11). Catalysed by enolase 1/2/3: eno (Sj15T_06010).
- Phosphoenolpyruvate => Oxaloacetate. Orthophosphate + Oxaloacetate <=> H2O + Phosphoenolpyruvate + CO2 (R00345, EC 4.1.1.31). Catalysed by phosphoenolpyruvate carboxylase: ppc (Sj15T_25870).
- Oxaloacetate => (S)-Malate. (S)-Malate + NAD+ <=> Oxaloacetate + NADH + H+ (R00342, EC 1.1.1.37). Catalysed by malate dehydrogenase: mdh (Sj15T_17090).
- Acetate <=> Acetyl-CoA. ATP + Acetate + CoA <=> AMP + Diphosphate + Acetyl-CoA (R00235, EC 6.2.1.1). Catalysed by acetyl-CoA synthetase: acsA_1 (Sj15T_26020), acsA_2 (Sj15T_39900).
- (2R)-3-Sulfolactate => 3-Sulfopyruvate. (2R)-3-Sulfolactate + NAD+ <=> 3-Sulfopyruvate + NADH + H+ (R07136, EC 1.1.1.37). Catalysed by malate dehydrogenase: mdh.
- D-Fructose 1,6-bisphosphate => D-Fructose 6-phosphate. D-Fructose 1,6-bisphosphate + H2O <=> D-Fructose 6-phosphate + Orthophosphate (R00762, EC 3.1.3.11). Catalysed by fructose-1,6-bisphosphatase I: fbp (Sj15T_03170); fructose-1,6-bisphosphatase II / sedoheptulose-1,7-bisphosphatase: Sj15T_33600.
- L-Serine => 5,10-Methylenetetrahydromethanopterin. L-Serine + 5,6,7,8-Tetrahydromethanopterin <=> 5,10-Methylenetetrahydromethanopterin + Glycine + H2O (R09099, EC 2.1.2.1). Catalysed by glycine hydroxymethyltransferase: glyA.
- 2-Phospho-D-glycerate <=> 3-Phospho-D-glycerate (R01518, EC 5.4.2.11). Catalysed by 2,3-bisphosphoglycerate-dependent phosphoglycerate mutase: gpmA (Sj15T_15730).
- Formate => CO2. Formate + NAD+ <=> H+ + CO2 + NADH (R00519, EC 1.17.1.9). Catalysed by formate dehydrogenase major subunit: fdsA (Sj15T_36020); formate dehydrogenase iron-sulfur subunit: nuoF (Sj15T_36010); formate dehydrogenase subunit gamma: fdsG (Sj15T_36000).
- S-Formylglutathione => Formate. S-Formylglutathione + H2O <=> Formate + Glutathione (R00527, EC 3.1.2.12). Catalysed by S-formylglutathione hydrolase: Sj15T_37180.
